Carbon metabolism - Paenibacillus dendritiformis
KEGG pathway pdy01200
Organism: Paenibacillus dendritiformis (Prokaryotes > Bacteria > Bacilli > Paenibacillus)
Derived from the reference map by orthology, which does not show that the pathway is active here.
Only part of this genome's gene assignments is listed here.
Class: Pathway map

Carbon metabolism is the most basic aspect of life. This map presents an overall view of central carbon metabolism, where the number of carbons is shown for each compound denoted by a circle, excluding a cofactor (CoA, CoM, THF, or THMPT) that is replaced by an asterisk. The map contains carbon utilization pathways of glycolysis (map00010), pentose phosphate pathway (map00030), and citrate cycle (map00020), and six known carbon fixation pathways (map00710 and map00720) as well as some pathways of methane metabolism (map00680). The six carbon fixation pathways are: (1) reductive pentose phosphate cycle (Calvin cycle) in plants and cyanobacteria that perform oxygenic photosynthesis, (2) reductive citrate cycle in photosynthetic green sulfur bacteria and some chemolithoautotrophs, (3) 3-hydroxypropionate bi-cycle in photosynthetic green nonsulfur bacteria, two variants of 4-hydroxybutyrate pathways in Crenarchaeota called (4) hydroxypropionate-hydroxybutyrate cycle and (5) dicarboxylate-hydroxybutyrate cycle, and (6) reductive acetyl-CoA pathway in methanogenic bacteria.

Glycolysis (Embden-Meyerhof pathway), glucose => pyruvate (module M00001, complete in this genome):
(1) alpha-D-Glucose => alpha-D-Glucose 6-phosphate. ATP + alpha-D-Glucose <=> ADP + alpha-D-Glucose 6-phosphate (R01786, EC 2.7.1.2). Catalysed by glucokinase: QJQ58_21700, QJQ58_26780.
(2) alpha-D-Glucose 6-phosphate <=> D-Fructose 6-phosphate (R13199, EC 5.3.1.9). Catalysed by glucose-6-phosphate isomerase: QJQ58_28060.
(3) D-Fructose 6-phosphate => D-Fructose 1,6-bisphosphate. ATP + D-Fructose 6-phosphate <=> ADP + D-Fructose 1,6-bisphosphate (R00756, EC 2.7.1.11). Catalysed by 6-phosphofructokinase 1: pfkA (QJQ58_01120).
(4) D-Fructose 1,6-bisphosphate <=> Glycerone phosphate + D-Glyceraldehyde 3-phosphate (R01068, EC 4.1.2.13). Catalysed by fructose-bisphosphate aldolase, class I: QJQ58_13705; fructose-bisphosphate aldolase, class II: fba (QJQ58_21960).
(5) Glycerone phosphate <=> D-Glyceraldehyde 3-phosphate. D-Glyceraldehyde 3-phosphate <=> Glycerone phosphate (R01015, EC 5.3.1.1). Catalysed by triosephosphate isomerase (TIM): tpiA (QJQ58_21510).
(6) D-Glyceraldehyde 3-phosphate <=> 3-Phospho-D-glyceroyl phosphate. D-Glyceraldehyde 3-phosphate + Orthophosphate + NAD+ <=> 3-Phospho-D-glyceroyl phosphate + NADH + H+ (R01061, EC 1.2.1.12, 1.2.1.59). Catalysed by glyceraldehyde 3-phosphate dehydrogenase (phosphorylating): gap (QJQ58_21520); glyceraldehyde-3-phosphate dehydrogenase (NAD(P)+) (phosphorylating): gap (QJQ58_29825). Alternatively: D-Glyceraldehyde 3-phosphate + Orthophosphate + NADP+ <=> 3-Phospho-D-glyceroyl phosphate + NADPH + H+ (R01063, EC 1.2.1.59). Catalysed by glyceraldehyde-3-phosphate dehydrogenase (NAD(P)+) (phosphorylating): gap.
(7) 3-Phospho-D-glyceroyl phosphate <=> 3-Phospho-D-glycerate. ATP + 3-Phospho-D-glycerate <=> ADP + 3-Phospho-D-glyceroyl phosphate (R01512, EC 2.7.2.3). Catalysed by phosphoglycerate kinase: QJQ58_21515.
(8) 3-Phospho-D-glycerate <=> 2-Phospho-D-glycerate. 2-Phospho-D-glycerate <=> 3-Phospho-D-glycerate (R01518, EC 5.4.2.11, 5.4.2.12). Catalysed by 2,3-bisphosphoglycerate-dependent phosphoglycerate mutase: QJQ58_10470, QJQ58_18160, gpmA (QJQ58_26525); 2,3-bisphosphoglycerate-independent phosphoglycerate mutase: gpmI (QJQ58_21505); 2,3-bisphosphoglycerate-dependent phosphoglycerate mutase: QJQ58_21615; 2,3-bisphosphoglycerate-independent phosphoglycerate mutase: apgM (QJQ58_25430).
(9) 2-Phospho-D-glycerate <=> Phosphoenolpyruvate. 2-Phospho-D-glycerate <=> Phosphoenolpyruvate + H2O (R00658, EC 4.2.1.11). Catalysed by enolase 1/2/3: eno (QJQ58_21500).
(10) Phosphoenolpyruvate => Pyruvate. ATP + Pyruvate <=> ADP + Phosphoenolpyruvate (R00200, EC 2.7.1.40). Catalysed by pyruvate kinase: pyk (QJQ58_00650).

Citrate cycle, second carbon oxidation, 2-oxoglutarate => oxaloacetate (module M00011, complete in this genome):
(1) 2-Oxoglutarate + Enzyme N6-(lipoyl)lysine => [Dihydrolipoyllysine-residue succinyltransferase] S-succinyldihydrolipoyllysine. 2-Oxoglutarate + Thiamin diphosphate <=> 3-Carboxy-1-hydroxypropyl-ThPP + CO2 (R00621, EC 1.2.4.2). Catalysed by 2-oxoglutarate dehydrogenase E1 component: QJQ58_20995. Then: 3-Carboxy-1-hydroxypropyl-ThPP + Enzyme N6-(lipoyl)lysine <=> [Dihydrolipoyllysine-residue succinyltransferase] S-succinyldihydrolipoyllysine + Thiamin diphosphate (R03316, EC 1.2.4.2). Catalysed by 2-oxoglutarate dehydrogenase E1 component: QJQ58_20995. Alternatively: 2-Oxoglutarate + Enzyme N6-(lipoyl)lysine <=> [Dihydrolipoyllysine-residue succinyltransferase] S-succinyldihydrolipoyllysine + CO2 (R01700, EC 1.2.4.2). Catalysed by 2-oxoglutarate dehydrogenase E1 component: QJQ58_20995.
(2) [Dihydrolipoyllysine-residue succinyltransferase] S-succinyldihydrolipoyllysine => Succinyl-CoA + Enzyme N6-(dihydrolipoyl)lysine. Succinyl-CoA + Enzyme N6-(dihydrolipoyl)lysine <=> CoA + [Dihydrolipoyllysine-residue succinyltransferase] S-succinyldihydrolipoyllysine (R02570, EC 2.3.1.61). Catalysed by 2-oxoglutarate dehydrogenase E2 component (dihydrolipoamide succinyltransferase): odhB (QJQ58_21000).
(3) Enzyme N6-(dihydrolipoyl)lysine => Enzyme N6-(lipoyl)lysine. Enzyme N6-(dihydrolipoyl)lysine + NAD+ <=> Enzyme N6-(lipoyl)lysine + NADH + H+ (R07618, EC 1.8.1.4). Catalysed by dihydrolipoyl dehydrogenase: lpdA (QJQ58_03745), lpdA (QJQ58_05010), lpdA (QJQ58_17535).
Alternative to steps 1-2: 2-Oxoglutarate <=> Succinyl-CoA. 2 Reduced ferredoxin + Succinyl-CoA + CO2 + 2 H+ <=> 2 Oxidized ferredoxin + 2-Oxoglutarate + CoA (R01197, EC 1.2.7.11, 1.2.7.3). Catalysed by 2-oxoglutarate/2-oxoacid ferredoxin oxidoreductase subunit alpha: QJQ58_11050; 2-oxoglutarate/2-oxoacid ferredoxin oxidoreductase subunit beta: QJQ58_11045.
(4) Succinyl-CoA <=> Succinate. ATP + Succinate + CoA <=> ADP + Orthophosphate + Succinyl-CoA (R00405, EC 6.2.1.5). Catalysed by succinyl-CoA synthetase alpha subunit: sucD (QJQ58_11520); succinyl-CoA synthetase beta subunit: sucC (QJQ58_11525).
(5) Succinate <=> Fumarate. Quinone + Succinate <=> Hydroquinone + Fumarate (R02164, EC 1.3.5.1). Catalysed by succinate dehydrogenase flavoprotein subunit: sdhA (QJQ58_15420); succinate dehydrogenase iron-sulfur subunit: sdhB (QJQ58_15415).
(6) Fumarate <=> (S)-Malate. (S)-Malate <=> Fumarate + H2O (R01082, EC 4.2.1.2). Catalysed by fumarate hydratase, class I: QJQ58_00740; fumarate hydratase, class II: fumC (QJQ58_10300).
(7) (S)-Malate => Oxaloacetate. (S)-Malate + NAD+ <=> Oxaloacetate + NADH + H+ (R00342, EC 1.1.1.37). Catalysed by malate dehydrogenase: mdh (QJQ58_00695), mdh (QJQ58_02920). Alternatively: (S)-Malate + Quinone <=> Oxaloacetate + Hydroquinone (R00361, EC 1.1.5.4). Catalysed by malate dehydrogenase (quinone): mqo (QJQ58_23045).

Methylcitrate cycle (module M00982, complete in this genome):
(1) Oxaloacetate + Propanoyl-CoA <=> 2-Methylcitrate. 2-Methylcitrate + CoA <=> Propanoyl-CoA + Oxaloacetate + H2O (R00931, EC 2.3.3.5). Catalysed by 2-methylcitrate synthase: citZ (QJQ58_00685), prpC (QJQ58_09310).
(2) 2-Methylcitrate => 2-Methyl-trans-aconitate. Reaction R11263.
(3) 2-Methyl-trans-aconitate => (Z)-But-2-ene-1,2,3-tricarboxylate. Reaction R11264.
Alternative to steps 2-3: 2-Methylcitrate => (Z)-But-2-ene-1,2,3-tricarboxylate. 2-Methylcitrate <=> (Z)-But-2-ene-1,2,3-tricarboxylate + H2O (R04424, EC 4.2.1.79). Catalysed by 2-methylcitrate dehydratase: QJQ58_09305.
(4) (Z)-But-2-ene-1,2,3-tricarboxylate <=> (2S,3R)-3-Hydroxybutane-1,2,3-tricarboxylate. (2S,3R)-3-Hydroxybutane-1,2,3-tricarboxylate <=> (Z)-But-2-ene-1,2,3-tricarboxylate + H2O (R04425, EC 4.2.1.99). Catalysed by aconitate hydratase A / 2-methylisocitrate dehydratase: acnA (QJQ58_19720).
(5) (2S,3R)-3-Hydroxybutane-1,2,3-tricarboxylate <=> Succinate. (2S,3R)-3-Hydroxybutane-1,2,3-tricarboxylate <=> Pyruvate + Succinate (R00409, EC 4.1.3.30). Catalysed by isocitrate/methylisocitrate lyase: aceA (QJQ58_27585); methylisocitrate lyase: prpB (QJQ58_09315).
(6) Succinate <=> Fumarate. Reaction R02164 (sdhA, sdhB), as in step 5 of module M00011.
(7) Fumarate <=> (S)-Malate. Reaction R01082 (QJQ58_00740, fumC), as in step 6 of module M00011.
(8) (S)-Malate => Oxaloacetate. Reaction R00342 (mdh), as in step 7 of module M00011. Alternatively: Reaction R00361 (mqo), as in step 7 of module M00011.

Pentose phosphate pathway, oxidative phase, glucose-6P => ribulose-5P (module M00006, complete in this genome):
(1) beta-D-Glucose 6-phosphate => D-Glucono-1,5-lactone 6-phosphate. beta-D-Glucose 6-phosphate + NADP+ <=> D-Glucono-1,5-lactone 6-phosphate + NADPH + H+ (R02736, EC 1.1.1.363, 1.1.1.49). Catalysed by glucose-6-phosphate 1-dehydrogenase: zwf (QJQ58_10035), zwf (QJQ58_16245). Alternatively: beta-D-Glucose 6-phosphate + NAD+ <=> D-Glucono-1,5-lactone 6-phosphate + NADH + H+ (R10907, EC 1.1.1.363). Catalysed by glucose-6-phosphate 1-dehydrogenase: zwf.
(2) D-Glucono-1,5-lactone 6-phosphate => 6-Phospho-D-gluconate. D-Glucono-1,5-lactone 6-phosphate + H2O <=> 6-Phospho-D-gluconate (R02035, EC 3.1.1.31). Catalysed by 6-phosphogluconolactonase: QJQ58_10315.
(3) 6-Phospho-D-gluconate => D-Ribulose 5-phosphate. 6-Phospho-D-gluconate + NADP+ <=> D-Ribulose 5-phosphate + CO2 + NADPH + H+ (R01528, EC 1.1.1.44). Catalysed by 6-phosphogluconate dehydrogenase: gnd (QJQ58_05200), gndA (QJQ58_12430). Alternatively: 6-Phospho-D-gluconate + NAD+ <=> D-Ribulose 5-phosphate + CO2 + NADH + H+ (R10221, EC 1.1.1.343). Catalysed by 6-phosphogluconate dehydrogenase: gnd, gndA.

Glyoxylate cycle (module M00012, complete in this genome):
(1) Acetyl-CoA + Oxaloacetate <=> Citrate. Citrate + CoA <=> Acetyl-CoA + H2O + Oxaloacetate (R00351, EC 2.3.3.5). Catalysed by 2-methylcitrate synthase: citZ, prpC.
(2) Citrate => cis-Aconitate. Citrate <=> cis-Aconitate + H2O (R01325, EC 4.2.1.3). Catalysed by aconitate hydratase A / 2-methylisocitrate dehydratase: acnA.
(3) cis-Aconitate => Isocitrate. Isocitrate <=> cis-Aconitate + H2O (R01900, EC 4.2.1.3). Catalysed by aconitate hydratase A / 2-methylisocitrate dehydratase: acnA.
(4) Isocitrate => Glyoxylate. Isocitrate <=> Succinate + Glyoxylate (R00479, EC 4.1.3.1). Catalysed by isocitrate/methylisocitrate lyase: aceA.
(5) Acetyl-CoA + Glyoxylate <=> (S)-Malate. (S)-Malate + CoA <=> Acetyl-CoA + H2O + Glyoxylate (R00472, EC 2.3.3.9). Catalysed by malate synthase: aceB (QJQ58_27590).
(6) (S)-Malate <=> Oxaloacetate. Reaction R00342 (mdh), as in step 7 of module M00011.

Glycine cleavage system (module M00621, complete in this genome):
(1) Glycine + Lipoylprotein <=> [Protein]-S8-aminomethyldihydrolipoyllysine + CO2 (R03425, EC 1.4.4.2). Catalysed by glycine cleavage system P protein (glycine dehydrogenase) subunit 1: gcvPA (QJQ58_10425); glycine cleavage system P protein (glycine dehydrogenase) subunit 2: gcvPB (QJQ58_10430).
(2) [Protein]-S8-aminomethyldihydrolipoyllysine + Tetrahydrofolate <=> Dihydrolipoylprotein + 5,10-Methylenetetrahydrofolate + Ammonia (R04125, EC 2.1.2.10). Catalysed by glycine cleavage system T protein (aminomethyltransferase): gcvT (QJQ58_10420).
(3) Dihydrolipoylprotein => Lipoylprotein. Dihydrolipoylprotein + NAD+ <=> Lipoylprotein + NADH + H+ (R03815, EC 1.8.1.4). Catalysed by dihydrolipoyl dehydrogenase: lpdA.
(4) From the substrate of step 2: Glycine + Tetrahydrofolate => Ammonia + 5,10-Methylenetetrahydrofolate. Glycine + Tetrahydrofolate + NAD+ <=> 5,10-Methylenetetrahydrofolate + Ammonia + CO2 + NADH + H+ (R01221, EC 1.4.1.27). Catalysed by glycine cleavage system P protein (glycine dehydrogenase) subunit 1: gcvPA; glycine cleavage system P protein (glycine dehydrogenase) subunit 2: gcvPB; dihydrolipoyl dehydrogenase: lpdA; glycine cleavage system T protein (aminomethyltransferase): gcvT; glycine cleavage system H protein: gcvH (QJQ58_10415).

Serine biosynthesis, glycerate-3P => serine (module M00020, complete in this genome):
(1) 3-Phospho-D-glycerate => 3-Phosphonooxypyruvate. 3-Phospho-D-glycerate + NAD+ <=> 3-Phosphonooxypyruvate + NADH + H+ (R01513, EC 1.1.1.95). Catalysed by D-3-phosphoglycerate dehydrogenase / 2-oxoglutarate reductase: serA (QJQ58_04005).
(2) 3-Phosphonooxypyruvate => O-Phospho-L-serine. O-Phospho-L-serine + 2-Oxoglutarate <=> 3-Phosphonooxypyruvate + L-Glutamate (R04173, EC 2.6.1.52). Catalysed by phosphoserine aminotransferase: serC (QJQ58_00025).
(3) O-Phospho-L-serine => L-Serine. O-Phospho-L-serine + H2O <=> L-Serine + Orthophosphate (R00582, EC 3.1.3.3). Catalysed by phosphoserine phosphatase: QJQ58_04860.

Citrate cycle, first carbon oxidation, oxaloacetate => 2-oxoglutarate (module M00010, complete in this genome):
(1) Oxaloacetate + Acetyl-CoA <=> Citrate. Reaction R00351 (citZ, prpC), as in step 1 of module M00012.
(2) Citrate => Isocitrate. Reaction R01325 (acnA), as in step 2 of module M00012. Then: Reaction R01900 (acnA), as in step 3 of module M00012. Alternatively: Citrate <=> Isocitrate (R01324, EC 4.2.1.3). Catalysed by aconitate hydratase A / 2-methylisocitrate dehydratase: acnA.
(3) Isocitrate => 2-Oxoglutarate. Isocitrate + NADP+ <=> Oxalosuccinate + NADPH + H+ (R01899, EC 1.1.1.42). Catalysed by isocitrate dehydrogenase: icd (QJQ58_00690). Then: Oxalosuccinate <=> 2-Oxoglutarate + CO2 (R00268, EC 1.1.1.42). Catalysed by isocitrate dehydrogenase: icd. Alternatively: Isocitrate + NADP+ <=> 2-Oxoglutarate + CO2 + NADPH + H+ (R00267, EC 1.1.1.42). Catalysed by isocitrate dehydrogenase: icd.

Cysteine biosynthesis, serine => cysteine (module M00021, complete in this genome):
(1) L-Serine => O-Acetyl-L-serine. L-Serine + Acetyl-CoA <=> O-Acetyl-L-serine + CoA (R00586, EC 2.3.1.30). Catalysed by serine O-acetyltransferase: cysE (QJQ58_25510).
(2) O-Acetyl-L-serine + Hydrogen sulfide => L-Cysteine. O-Acetyl-L-serine + Hydrogen sulfide <=> L-Cysteine + Acetate (R00897, EC 2.5.1.47). Catalysed by cysteine synthase: cysK (QJQ58_22390).

Phosphate acetyltransferase-acetate kinase pathway, acetyl-CoA => acetate (module M00579, complete in this genome):
(1) Acetyl-CoA <=> Acetyl phosphate. Acetyl-CoA + Orthophosphate <=> CoA + Acetyl phosphate (R00230, EC 2.3.1.8). Catalysed by putative phosphotransacetylase: QJQ58_07165, QJQ58_11035.
(2) Acetyl phosphate <=> Acetate. ATP + Acetate <=> ADP + Acetyl phosphate (R00315, EC 2.7.2.1). Catalysed by acetate kinase: QJQ58_04435.

Reductive pentose phosphate cycle (Calvin cycle) (module M00165, partly present):
(1) CO2 + D-Ribulose 1,5-bisphosphate => 3-Phospho-D-glycerate. Reaction R00024.
(2) 3-Phospho-D-glycerate <=> 3-Phospho-D-glyceroyl phosphate. Reaction R01512 (QJQ58_21515), as in step 7 of module M00001.
(3) 3-Phospho-D-glyceroyl phosphate <=> D-Glyceraldehyde 3-phosphate. Reaction R01061 (gap), as in step 6 of module M00001. Alternatively: Reaction R01063 (gap), as in step 6 of module M00001.
(4) D-Glyceraldehyde 3-phosphate <=> Glycerone phosphate. Reaction R01015 (tpiA), as in step 5 of module M00001.
(5) D-Glyceraldehyde 3-phosphate + Glycerone phosphate <=> D-Fructose 1,6-bisphosphate. Reaction R01068 (QJQ58_13705, fba), as in step 4 of module M00001.
(6) D-Fructose 1,6-bisphosphate => D-Fructose 6-phosphate. D-Fructose 1,6-bisphosphate + H2O <=> D-Fructose 6-phosphate + Orthophosphate (R00762, EC 3.1.3.11). Catalysed by fructose-1,6-bisphosphatase II: glpX (QJQ58_15230).
(7) D-Fructose 6-phosphate + D-Glyceraldehyde 3-phosphate <=> D-Erythrose 4-phosphate + D-Xylulose 5-phosphate (R01067, EC 2.2.1.1). Catalysed by transketolase: tkt (QJQ58_28045).
(8) D-Erythrose 4-phosphate + Glycerone phosphate => Sedoheptulose 1,7-bisphosphate. Sedoheptulose 1,7-bisphosphate <=> Glycerone phosphate + D-Erythrose 4-phosphate (R01829, EC 4.1.2.13). Catalysed by fructose-bisphosphate aldolase, class I: QJQ58_13705; fructose-bisphosphate aldolase, class II: fba.
(9) From the product of step 7: D-Erythrose 4-phosphate + D-Fructose 6-phosphate <=> Sedoheptulose 7-phosphate + D-Glyceraldehyde 3-phosphate. Reaction R08575.
(10) From the product of step 8: Sedoheptulose 1,7-bisphosphate => Sedoheptulose 7-phosphate. Reaction R01845.
(11) Sedoheptulose 7-phosphate + D-Glyceraldehyde 3-phosphate <=> D-Ribose 5-phosphate + D-Xylulose 5-phosphate (R01641, EC 2.2.1.1). Catalysed by transketolase: tkt.
(12) D-Ribose 5-phosphate <=> D-Ribulose 5-phosphate (R01056, EC 5.3.1.6). Catalysed by ribose 5-phosphate isomerase A: rpiA (QJQ58_02495); ribose 5-phosphate isomerase B: rpiB (QJQ58_24615).
(13) From the product of step 11: D-Xylulose 5-phosphate <=> D-Ribulose 5-phosphate. D-Ribulose 5-phosphate <=> D-Xylulose 5-phosphate (R01529, EC 5.1.3.1). Catalysed by ribulose-phosphate 3-epimerase: rpe (QJQ58_12155).
(14) D-Ribulose 5-phosphate => D-Ribulose 1,5-bisphosphate. Reaction R01523.

Reductive citrate cycle (Arnon-Buchanan cycle) (module M00173, partly present):
(1) Acetyl-CoA <=> Pyruvate. 2 Reduced ferredoxin + Acetyl-CoA + CO2 + 2 H+ <=> 2 Oxidized ferredoxin + Pyruvate + CoA (R01196, EC 1.2.7.1, 1.2.7.11). Catalysed by pyruvate ferredoxin oxidoreductase alpha subunit: QJQ58_13890; pyruvate ferredoxin oxidoreductase gamma subunit: QJQ58_13895; 2-oxoglutarate/2-oxoacid ferredoxin oxidoreductase subunit alpha: QJQ58_11050; 2-oxoglutarate/2-oxoacid ferredoxin oxidoreductase subunit beta: QJQ58_11045.
(2) Pyruvate => Phosphoenolpyruvate. ATP + Pyruvate + Orthophosphate <=> AMP + Phosphoenolpyruvate + Diphosphate (R00206, EC 2.7.9.1). Catalysed by pyruvate, orthophosphate dikinase: ppdK (QJQ58_29815).
(3) Phosphoenolpyruvate => Oxaloacetate. Orthophosphate + Oxaloacetate <=> H2O + Phosphoenolpyruvate + CO2 (R00345, EC 4.1.1.31). Catalysed by phosphoenolpyruvate carboxylase: ppc (QJQ58_25955).
(4) Oxaloacetate <=> (S)-Malate. Reaction R00342 (mdh), as in step 7 of module M00011.
(5) (S)-Malate <=> Fumarate. Reaction R01082 (QJQ58_00740, fumC), as in step 6 of module M00011.
(6) Fumarate <=> Succinate. Reaction R02164 (sdhA, sdhB), as in step 5 of module M00011.
(7) Succinate <=> Succinyl-CoA. Reaction R00405 (sucD, sucC), as in step 4 of module M00011.
(8) Succinyl-CoA <=> 2-Oxoglutarate. Reaction R01197 (QJQ58_11050, QJQ58_11045), as in the alternative to steps 1-2 of module M00011.
(9) 2-Oxoglutarate <=> Isocitrate. Reaction R00267 (icd), as in step 3 of module M00010.
(10) Isocitrate => cis-Aconitate. Reaction R01900 (acnA), as in step 3 of module M00012.
(11) cis-Aconitate => Citrate. Reaction R01325 (acnA), as in step 2 of module M00012.
(12) Citrate => (3S)-Citryl-CoA. Reaction R01322.
(13) (3S)-Citryl-CoA => Oxaloacetate + Acetyl-CoA. Reaction R00354.

Formaldehyde assimilation, serine pathway (module M00346, partly present):
(1) Glycine => L-Serine. 5,10-Methylenetetrahydrofolate + Glycine + H2O <=> Tetrahydrofolate + L-Serine (R00945, EC 2.1.2.1). Catalysed by glycine hydroxymethyltransferase: glyA (QJQ58_24625).
(2) L-Serine => Hydroxypyruvate. Reaction R00588.
(3) Hydroxypyruvate => D-Glycerate. D-Glycerate + NAD+ <=> Hydroxypyruvate + NADH + H+ (R01388, EC 1.1.1.29). Catalysed by glycerate dehydrogenase: QJQ58_26760.
(4) D-Glycerate => 2-Phospho-D-glycerate. Reaction R08572.
(5) 2-Phospho-D-glycerate <=> Phosphoenolpyruvate. Reaction R00658 (eno), as in step 9 of module M00001.
(6) Phosphoenolpyruvate => Oxaloacetate. Reaction R00345 (ppc), as in step 3 of module M00173.
(7) Oxaloacetate <=> (S)-Malate. Reaction R00342 (mdh), as in step 7 of module M00011.
(8) (S)-Malate => L-Malyl-CoA. Reaction R01256.
(9) L-Malyl-CoA <=> Glyoxylate. Reaction R00473.
(10) Glyoxylate => Glycine. Reaction R00588.

Semi-phosphorylative Entner-Doudoroff pathway, gluconate => glycerate-3P (module M00308, partly present):
(1) D-Gluconic acid => 2-Dehydro-3-deoxy-D-gluconate. Reaction R01538.
(2) 2-Dehydro-3-deoxy-D-gluconate => 2-Dehydro-3-deoxy-6-phospho-D-gluconate. ATP + 2-Dehydro-3-deoxy-D-gluconate <=> ADP + 2-Dehydro-3-deoxy-6-phospho-D-gluconate (R01541, EC 2.7.1.45). Catalysed by 2-dehydro-3-deoxygluconokinase: QJQ58_01615, QJQ58_13905.
(3) 2-Dehydro-3-deoxy-6-phospho-D-gluconate <=> D-Glyceraldehyde 3-phosphate + Pyruvate (R05605, EC 4.1.2.14). Catalysed by 2-dehydro-3-deoxyphosphogluconate aldolase / (4S)-4-hydroxy-2-oxoglutarate aldolase: QJQ58_13900, QJQ58_26785.
(4) D-Glyceraldehyde 3-phosphate <=> 3-Phospho-D-glyceroyl phosphate. Reaction R01061 (gap), as in step 6 of module M00001. Alternatively: Reaction R01063 (gap), as in step 6 of module M00001.
(5) 3-Phospho-D-glyceroyl phosphate <=> 3-Phospho-D-glycerate. Reaction R01512 (QJQ58_21515), as in step 7 of module M00001.

Further reactions:
Acetyl-CoA => Malonyl-CoA. ATP + Acetyl-CoA + HCO3- <=> ADP + Orthophosphate + Malonyl-CoA (R00742, EC 6.4.1.2). Catalysed by acetyl-CoA carboxylase, biotin carboxylase subunit: accC (QJQ58_03620), QJQ58_07000; acetyl-CoA carboxylase carboxyl transferase subunit alpha: accA (QJQ58_00645); acetyl-CoA carboxylase carboxyl transferase subunit beta: accD (QJQ58_00640).
Crotonoyl-CoA <=> (S)-3-Hydroxybutanoyl-CoA. (S)-3-Hydroxybutanoyl-CoA <=> Crotonoyl-CoA + H2O (R03026, EC 4.2.1.150). Catalysed by short-chain-enoyl-CoA hydratase: QJQ58_07015.
(S)-3-Hydroxybutanoyl-CoA <=> Acetoacetyl-CoA. (S)-3-Hydroxybutanoyl-CoA + NAD+ <=> Acetoacetyl-CoA + NADH + H+ (R01975, EC 1.1.1.35). Catalysed by 3-hydroxyacyl-CoA dehydrogenase: QJQ58_17395.
Acetoacetyl-CoA <=> Acetyl-CoA. 2 Acetyl-CoA <=> CoA + Acetoacetyl-CoA (R00238, EC 2.3.1.9). Catalysed by acetyl-CoA C-acetyltransferase: QJQ58_08180, QJQ58_15995.
Hydrogen peroxide => Oxygen. 2 Hydrogen peroxide <=> Oxygen + 2 H2O (R00009, EC 1.11.1.6). Catalysed by catalase: QJQ58_05830, QJQ58_16725.
(S)-Malate <=> Pyruvate. (S)-Malate + NAD+ <=> Pyruvate + CO2 + NADH + H+ (R00214, EC 1.1.1.38). Catalysed by malate dehydrogenase (oxaloacetate-decarboxylating): QJQ58_05675, QJQ58_13850.
Acetate => Acetyl-CoA. ATP + Acetate + CoA <=> AMP + Diphosphate + Acetyl-CoA (R00235, EC 6.2.1.1). Catalysed by acetyl-CoA synthetase: acsA (QJQ58_12340).
Formate + Tetrahydrofolate => 10-Formyltetrahydrofolate. Tetrahydrofolate + Formate + ATP <=> ADP + Orthophosphate + 10-Formyltetrahydrofolate (R00943, EC 6.3.4.3). Catalysed by formate--tetrahydrofolate ligase: QJQ58_20925.
10-Formyltetrahydrofolate => 5,10-Methenyltetrahydrofolate. 5,10-Methenyltetrahydrofolate + H2O <=> 10-Formyltetrahydrofolate + H+ (R01655, EC 3.5.4.9). Catalysed by methylenetetrahydrofolate dehydrogenase (NADP+) / methenyltetrahydrofolate cyclohydrolase: folD (QJQ58_03645).
5,10-Methenyltetrahydrofolate => 5,10-Methylenetetrahydrofolate. 5,10-Methylenetetrahydrofolate + NADP+ <=> 5,10-Methenyltetrahydrofolate + NADPH (R01220, EC 1.5.1.5). Catalysed by methylenetetrahydrofolate dehydrogenase (NADP+) / methenyltetrahydrofolate cyclohydrolase: folD.
3-Oxopropanoate => Acetyl-CoA. 3-Oxopropanoate + CoA + NAD+ <=> Acetyl-CoA + CO2 + NADH + H+ (R00705, EC 1.2.1.18, 1.2.1.27). Catalysed by malonate-semialdehyde dehydrogenase (acetylating) / methylmalonate-semialdehyde dehydrogenase: QJQ58_18635, iolA (QJQ58_27440).
3-Oxopropanoate => Acetyl-CoA. 3-Oxopropanoate + CoA + NADP+ <=> Acetyl-CoA + CO2 + NADPH + H+ (R00706, EC 1.2.1.18). Catalysed by malonate-semialdehyde dehydrogenase (acetylating) / methylmalonate-semialdehyde dehydrogenase: QJQ58_18635, iolA.
Oxaloacetate => Phosphoenolpyruvate. ATP + Oxaloacetate <=> ADP + Phosphoenolpyruvate + CO2 (R00341, EC 4.1.1.49). Catalysed by phosphoenolpyruvate carboxykinase (ATP): pckA (QJQ58_13655).
D-Ribose 5-phosphate <=> 5-Phospho-alpha-D-ribose 1-diphosphate. ATP + D-Ribose 5-phosphate <=> AMP + 5-Phospho-alpha-D-ribose 1-diphosphate (R01049, EC 2.7.6.1). Catalysed by ribose-phosphate pyrophosphokinase: QJQ58_22540.
Pyruvate => Acetyl-CoA. Pyruvate + CoA + NAD+ <=> Acetyl-CoA + CO2 + NADH + H+ (R00209, EC 1.2.1.104). Catalysed by pyruvate dehydrogenase E1 component subunit alpha: pdhA (QJQ58_04995); pyruvate dehydrogenase E1 component subunit beta: QJQ58_05000; dihydrolipoyl dehydrogenase: lpdA; pyruvate dehydrogenase E2 component (dihydrolipoyllysine-residue acetyltransferase): QJQ58_05005, QJQ58_17540.
(S)-3-Hydroxybutanoyl-CoA <=> Acetoacetyl-CoA. (S)-3-Hydroxybutanoyl-CoA + NADP+ <=> Acetoacetyl-CoA + NADPH + H+ (R01976, EC 1.1.1.157). Catalysed by 3-hydroxybutyryl-CoA dehydrogenase: QJQ58_04430, QJQ58_11940, QJQ58_12095, QJQ58_17470, QJQ58_17475.
2-Oxoglutarate => Succinyl-CoA. 2-Oxoglutarate + CoA + NAD+ <=> Succinyl-CoA + CO2 + NADH + H+ (R08549, EC 1.2.1.105). Catalysed by 2-oxoglutarate dehydrogenase E1 component: QJQ58_20995; dihydrolipoyl dehydrogenase: lpdA; 2-oxoglutarate dehydrogenase E2 component (dihydrolipoamide succinyltransferase): odhB.
alpha-D-Glucose 6-phosphate <=> beta-D-Fructose 6-phosphate (R02740, EC 5.3.1.9). Catalysed by glucose-6-phosphate isomerase: QJQ58_28060.
L-Serine => Ammonia + Pyruvate. L-Serine <=> Pyruvate + Ammonia (R00220, EC 4.3.1.17, 4.3.1.19). Catalysed by L-serine dehydratase: sdaAA (QJQ58_01430), sdaAB (QJQ58_01435), sdaAB (QJQ58_24530), sdaAA (QJQ58_24535); threonine dehydratase: ilvA (QJQ58_24320).
Ammonia => Carbamoyl phosphate. ATP + Ammonia + HCO3- <=> ADP + Carbamoyl phosphate + H2O (R00150, EC 2.7.2.2). Catalysed by carbamate kinase: arcC (QJQ58_02545), arcC (QJQ58_10445), arcC (QJQ58_15825).
D-Gluconic acid => 6-Phospho-D-gluconate. ATP + D-Gluconic acid <=> ADP + 6-Phospho-D-gluconate (R01737, EC 2.7.1.12). Catalysed by gluconokinase: gntK (QJQ58_05215).
Formaldehyde => Formate. S-(Hydroxymethyl)glutathione + NAD+ <=> S-Formylglutathione + NADH + H+ (R06983, EC 1.1.1.284). Catalysed by S-(hydroxymethyl)glutathione dehydrogenase / alcohol dehydrogenase: QJQ58_10270.

Modules complete in this genome:
Serine biosynthesis, glycerate-3P => serine (M00020)
Cysteine biosynthesis, serine => cysteine (M00021)
Citrate cycle, first carbon oxidation, oxaloacetate => 2-oxoglutarate (M00010)
Citrate cycle, second carbon oxidation, 2-oxoglutarate => oxaloacetate (M00011)
Glyoxylate cycle (M00012)
Glycolysis, core module involving three-carbon compounds (M00002)
PRPP biosynthesis, ribose-5P => PRPP (M00005)
Pentose phosphate pathway, oxidative phase, glucose-6P => ribulose-5P (M00006)
Glycolysis (Embden-Meyerhof pathway), glucose => pyruvate (M00001)
Glycine cleavage system (M00621)
Phosphate acetyltransferase-acetate kinase pathway, acetyl-CoA => acetate (M00579)
CAM (Crassulacean acid metabolism), dark (M00168)
Pyruvate oxidation, pyruvate => acetyl-CoA (M00307)
Methylcitrate cycle (M00982)
